Pyruvate metabolism - Enterobacter cloacae GGT036
KEGG pathway eclg00620
Organism: Enterobacter cloacae GGT036 (Prokaryotes > Bacteria > Enterobacteria > Enterobacter)
Derived from the reference map by orthology, which does not show that the pathway is active here.
Class: Metabolism > Carbohydrate metabolism

## Pyruvate oxidation, pyruvate => acetyl-CoA (module M00307, complete in this genome)
Step 1: Pyruvate + Thiamin diphosphate => 2-(alpha-Hydroxyethyl)thiamine diphosphate. Pyruvate + Thiamin diphosphate <=> 2-(alpha-Hydroxyethyl)thiamine diphosphate + CO2 (R00014, EC 1.2.4.1). Catalysed by pyruvate dehydrogenase E1 component: EC036_07440.
Step 2: 2-(alpha-Hydroxyethyl)thiamine diphosphate + Enzyme N6-(lipoyl)lysine <=> [Dihydrolipoyllysine-residue acetyltransferase] S-acetyldihydrolipoyllysine + Thiamin diphosphate (R03270, EC 1.2.4.1). Catalysed by pyruvate dehydrogenase E1 component: EC036_07440.
Step 3: [Dihydrolipoyllysine-residue acetyltransferase] S-acetyldihydrolipoyllysine <=> Acetyl-CoA + Enzyme N6-(dihydrolipoyl)lysine. Acetyl-CoA + Enzyme N6-(dihydrolipoyl)lysine <=> CoA + [Dihydrolipoyllysine-residue acetyltransferase] S-acetyldihydrolipoyllysine (R02569, EC 2.3.1.12). Catalysed by pyruvate dehydrogenase E2 component (dihydrolipoyllysine-residue acetyltransferase): EC036_07450.
Alternative to steps 1-3: Pyruvate => Acetyl-CoA. Pyruvate + CoA + NAD+ <=> Acetyl-CoA + CO2 + NADH + H+ (R00209, EC 1.2.1.104). Catalysed by pyruvate dehydrogenase E1 component: EC036_07440; dihydrolipoyl dehydrogenase: EC036_07460; pyruvate dehydrogenase E2 component (dihydrolipoyllysine-residue acetyltransferase): EC036_07450. Alternatively: 2 Reduced ferredoxin + Acetyl-CoA + CO2 + 2 H+ <=> 2 Oxidized ferredoxin + Pyruvate + CoA (R01196, EC 1.2.7.1). Catalysed by pyruvate-ferredoxin/flavodoxin oxidoreductase: EC036_22990. Alternatively: Pyruvate + CoA + Oxidized flavodoxin <=> Acetyl-CoA + CO2 + Reduced flavodoxin (R10866, EC 1.2.8.1). Catalysed by pyruvate-ferredoxin/flavodoxin oxidoreductase: EC036_22990.
Step 4: Enzyme N6-(dihydrolipoyl)lysine <=> Enzyme N6-(lipoyl)lysine. Enzyme N6-(dihydrolipoyl)lysine + NAD+ <=> Enzyme N6-(lipoyl)lysine + NADH + H+ (R07618, EC 1.8.1.4). Catalysed by dihydrolipoyl dehydrogenase: EC036_07460.

## Phosphate acetyltransferase-acetate kinase pathway, acetyl-CoA => acetate (module M00579, complete in this genome)
Step 1: Acetyl-CoA <=> Acetyl phosphate. Acetyl-CoA + Orthophosphate <=> CoA + Acetyl phosphate (R00230, EC 2.3.1.8). Catalysed by phosphate acetyltransferase: EC036_31280.
Step 2: Acetyl phosphate <=> Acetate. ATP + Acetate <=> ADP + Acetyl phosphate (R00315, EC 2.7.2.1). Catalysed by acetate kinase: EC036_31270.

## Further reactions
(S)-Malate <=> Pyruvate + CO2. (S)-Malate + NADP+ <=> Pyruvate + CO2 + NADPH + H+ (R00216, EC 1.1.1.40). Catalysed by malate dehydrogenase (oxaloacetate-decarboxylating)(NADP+): EC036_32180.
Oxaloacetate <=> (S)-Malate. (S)-Malate + NAD+ <=> Oxaloacetate + NADH + H+ (R00342, EC 1.1.1.37). Catalysed by malate dehydrogenase: EC036_39950.
Phosphoenolpyruvate => Pyruvate. ATP + Pyruvate <=> ADP + Phosphoenolpyruvate (R00200, EC 2.7.1.40). Catalysed by pyruvate kinase: EC036_18250, EC036_26920.
Acetyl phosphate => Acetate. Acetyl phosphate + H2O <=> Acetate + Orthophosphate (R00317, EC 3.6.1.7). Catalysed by acylphosphatase: EC036_15200.
Acetyl-CoA + Formate <=> Pyruvate. Acetyl-CoA + Formate <=> CoA + Pyruvate (R00212, EC 2.3.1.54). Catalysed by formate C-acetyltransferase: EC036_14630, EC036_38880.
Acetate <=> Acetyl adenylate. ATP + Acetate <=> Diphosphate + Acetyl adenylate (R00316, EC 6.2.1.1). Catalysed by acetyl-CoA synthetase: EC036_03190.
Acetyl adenylate <=> Acetyl-CoA. Acetyl adenylate + CoA <=> AMP + Acetyl-CoA (R00236, EC 6.2.1.1). Catalysed by acetyl-CoA synthetase: EC036_03190.
(S)-Malate <=> Pyruvate. (S)-Malate + NAD+ <=> Pyruvate + CO2 + NADH + H+ (R00214, EC 1.1.1.38). Catalysed by malate dehydrogenase (oxaloacetate-decarboxylating): EC036_22330, EC036_22590.
Pyruvate => Acetate. Pyruvate + Ubiquinone + H2O <=> Acetate + Ubiquinol + CO2 (R03145, EC 1.2.5.1). Catalysed by pyruvate dehydrogenase (quinone): EC036_14320.
Acetyl-CoA => Malonyl-CoA. ATP + Acetyl-CoA + HCO3- <=> ADP + Orthophosphate + Malonyl-CoA (R00742, EC 6.4.1.2). Catalysed by acetyl-CoA carboxylase, biotin carboxylase subunit: EC036_40180; acetyl-CoA carboxylase carboxyl transferase subunit alpha: EC036_08140; acetyl-CoA carboxylase carboxyl transferase subunit beta: EC036_31520; acetyl-CoA carboxylase biotin carboxyl carrier protein: EC036_40170.
Pyruvate <=> (R)-Lactate. (R)-Lactate + Quinone <=> Pyruvate + Hydroquinone (R11591, EC 1.1.5.12). Catalysed by D-lactate dehydrogenase (quinone): EC036_30100.
(R)-Lactate <=> Pyruvate. (R)-Lactate + NAD+ <=> Pyruvate + NADH + H+ (R00704, EC 1.1.1.28). Catalysed by D-lactate dehydrogenase (quinone): EC036_30100; D-lactate dehydrogenase: EC036_19960.
Phosphoenolpyruvate => Pyruvate. Nucleoside triphosphate + Pyruvate <=> NDP + Phosphoenolpyruvate (R02320, EC 2.7.1.40). Catalysed by pyruvate kinase: EC036_18250, EC036_26920.
(S)-Malate <=> Fumarate. (S)-Malate <=> Fumarate + H2O (R01082, EC 4.2.1.2). Catalysed by fumarate hydratase D: EC036_18310; fumarate hydratase, class I: EC036_18910, EC036_28150; fumarate hydratase, class II: EC036_18920.
Fumarate => Succinate. Quinone + Succinate <=> Hydroquinone + Fumarate (R02164, EC 1.3.5.1). Catalysed by succinate dehydrogenase flavoprotein subunit: EC036_03830; succinate dehydrogenase iron-sulfur subunit: EC036_03820; succinate dehydrogenase subunit C: EC036_03810.
(S)-Malate <=> Oxaloacetate. (S)-Malate + FAD <=> Oxaloacetate + FADH2 (R01257, EC 1.1.5.4). Catalysed by malate dehydrogenase (quinone): EC036_30680.
(S)-Lactate => Pyruvate. (S)-Lactate + 2 Ferricytochrome c <=> Pyruvate + 2 Ferrocytochrome c + 2 H+ (R00196, EC 1.1.2.3). Catalysed by L-lactate dehydrogenase (cytochrome): EC036_01540.
Ethanol <=> Acetaldehyde. Ethanol + NADP+ <=> Acetaldehyde + NADPH + H+ (R00746, EC 1.1.1.2). Catalysed by alcohol/geraniol dehydrogenase (NADP+): EC036_39770.
Acetaldehyde <=> Acetyl-CoA. Acetaldehyde + CoA + NAD+ <=> Acetyl-CoA + NADH + H+ (R00228, EC 1.2.1.10). Catalysed by acetaldehyde dehydrogenase / alcohol dehydrogenase: EC036_25420.
Acetaldehyde <=> Acetate. Acetaldehyde + NAD+ + H2O <=> Acetate + NADH + H+ (R00710, EC 1.2.1.3). Catalysed by aldehyde dehydrogenase (NAD+): EC036_05640.
Acetaldehyde <=> Acetate. Acetaldehyde + NADP+ + H2O <=> Acetate + NADPH + H+ (R00711, EC 1.2.1.-). Catalysed by aldehyde dehydrogenase: EC036_01700.
Ethanol <=> Acetaldehyde. Ethanol + NAD+ <=> Acetaldehyde + NADH + H+ (R00754, EC 1.1.1.1). Catalysed by S-(hydroxymethyl)glutathione dehydrogenase / alcohol dehydrogenase: EC036_20870; acetaldehyde dehydrogenase / alcohol dehydrogenase: EC036_25420; alcohol dehydrogenase, propanol-preferring: EC036_22350; alcohol dehydrogenase: EC036_43770.
(R)-S-Lactoylglutathione => (R)-Lactate. (R)-S-Lactoylglutathione + H2O <=> Glutathione + (R)-Lactate (R01736, EC 3.1.2.6). Catalysed by hydroxyacylglutathione hydrolase: EC036_08370, EC036_14860.
(R)-Lactaldehyde <=> Methylglyoxal. (R)-Lactaldehyde + NAD+ <=> Methylglyoxal + NADH + H+ (R02527, EC 1.1.1.79). Catalysed by glyoxylate/hydroxypyruvate reductase: EC036_15920.
(R)-S-Lactoylglutathione <=> Methylglyoxal. (R)-S-Lactoylglutathione <=> Glutathione + Methylglyoxal (R02530, EC 4.4.1.5). Catalysed by lactoylglutathione lyase: EC036_05550, EC036_18530.

## Other genes on the map
EC036_02070: glyoxylate/hydroxypyruvate reductase [K00090; EC 1.1.1.79, 1.1.1.81, 1.1.1.215]
[EC:4.2.1.2]

## Modules complete in this genome
Phosphate acetyltransferase-acetate kinase pathway, acetyl-CoA => acetate (M00579)
CAM (Crassulacean acid metabolism), dark (M00168)
Pyruvate oxidation, pyruvate => acetyl-CoA (M00307)
